iECW_1372 (pascalaldo/bigg_models_data): Folate Metabolism
Organism: an organism or community that the file does not name
9 reactions and 10 genes.

- H2O + NAD+ + Glycolaldehyde -> NADH + Glycolate + 2 H+ in the cytosol. Glycolaldehyde dehydrogenase (EC 1.2.1.21), encoded by ECW_m1544.
- 5-Formyltetrahydrofolate + H+ -> H2O + 5,10-Methenyltetrahydrofolate in the cytosol. Aminomethyltransferase (EC 2.1.2.10), encoded by ECW_m3165.
- H2O + 5,10-Methenyltetrahydrofolate <-> 10-Formyltetrahydrofolate + H+ in the cytosol. methenyltetrahydrofolate cyclohydrolase (EC 1.5.1.15, 3.5.4.9), encoded by ECW_m0600.
- H2O + 10-Formyltetrahydrofolate -> 5,6,7,8-Tetrahydrofolate + Formate + H+ in the cytosol. formyltetrahydrofolate deformylase (EC 3.5.1.10), encoded by ECW_m1324.
- 5,6,7,8-Tetrahydrofolate + Formate + ATP -> Phosphate + ADP + 10-Formyltetrahydrofolate in the cytosol. formate-tetrahydrofolate ligase (EC 6.3.4.3), no gene assigned.
- NAD+ + 5,6,7,8-Tetrahydrofolate + Glycine -> NADH + CO2 + Ammonium + 5,10-Methylenetetrahydrofolate in the cytosol. Glycine Cleavage System (EC 1.4.4.2, 1.8.1.4, 2.1.2.10), encoded by ECW_m3157 and ECW_m3156 and ECW_m3158 and ECW_m0113.
- NADP+ + 5,10-Methylenetetrahydrofolate <-> 5,10-Methenyltetrahydrofolate + NADPH in the cytosol. methylenetetrahydrofolate dehydrogenase (NADP) (EC 1.5.1.5), encoded by ECW_m0600.
- H2O + 5,10-Methenyltetrahydrofolate -> 5-Formyltetrahydrofolate + H+ in the cytosol. Tetrahydrofolate aminomethyltransferase (EC 2.1.2.10), encoded by ECW_m2777.
- NADH + 5,10-Methylenetetrahydrofolate + 2 H+ -> 5-Methyltetrahydrofolate + NAD+ in the cytosol. 5,10-methylenetetrahydrofolate reductase (NADH) (EC 1.5.1.20), encoded by ECW_m4298.